AGORA2 Bacillus cereus Q1: Glutamate metabolism
Organism: Bacillus cereus Q1
16 reactions and 28 genes.

- 1-Pyrroline-5-carboxylate + 2 H2O + NAD+ => L-glutamate + H+ + NADH in the cytosol. 1-pyrroline-5-carboxylate dehydrogenase (EC 1.5.1.12), encoded by BCQ_RS01800.
- ATP + L-glutamate + H+ <=> ADP + L-Glutamyl 1-phosphate in the cytosol. ATP:L-glutamate 1-phosphotransferase, encoded by BCQ_RS25030 or WP_001036342.1.
- ATP + L-glutamate + Ammonium => ADP + L-glutamine + H+ + phosphate in the cytosol. Glutamine Synthetase (EC 6.3.1.2), encoded by 361100.6.3523_18.peg.
- D-Glutamyl-peptide + L-glutamine <=> 5-L-Glutamyl-D-glutamyl-peptide + Ammonium in the cytosol. L-Glutamine:D-glutamyl-peptide 5-glutamyltransferase, encoded by BCQ_RS18970 or WP_000635351.1.
- L-glutamine + H2O => L-glutamate + Ammonium in the cytosol. glutaminase (EC 1.4.1.13, 1.4.7.1, 3.5.1.2, 3.5.1.38, 4.3.3.6, 6.3.4.2, 6.3.5.2, 6.3.5.4, 6.3.5.5), encoded by 361100.6.2949.peg or 361100.6.475.peg.
- L-glutamate + H+ => 4-Aminobutanoate + CO2 in the cytosol. Glutamate Decarboxylase (EC 4.1.1.15), encoded by WP_001075266.1 or BCQ_RS18965 or WP_000084882.1.
- 4-Aminobutanoate + 2-Oxoglutarate => L-glutamate + Succinic semialdehyde in the cytosol. 4-aminobutyrate transaminase (EC 2.6.1.19), encoded by BCQ_RS21325 or BCQ_RS01885.
- L-glutamate + H2O + NAD+ => 2-Oxoglutarate + H+ + NADH + Ammonium in the cytosol. glutamate dehydrogenase (NAD) (EC 1.4.1.4), encoded by 361100.6.1499_6.peg.
- 2-Oxoglutarate + D-alanine <=> D-Glutamate + Pyruvate in the cytosol. D-alanine transaminase (EC 2.6.1.21), encoded by (BCQ_RS11070 or BCQ_RS25615) or (WP_000648393.1 or WP_000312961.1).
- D-Glutamate <=> 5-Oxo-D-proline + H2O in the cytosol. D-Glutamate hydro-lyase (cyclizing), encoded by WP_000621734.1 or BCQ_RS21360.
- D-Glutamate + H2O + O2 => 2-Oxoglutarate + Hydrogen peroxide + Ammonium in the cytosol. D-Glutamate(D-aspartate):oxygen oxidoreductase (deaminating), encoded by WP_001215253.1.
- L-glutamate + H2O + NADP+ <=> 2-Oxoglutarate + H+ + NADPH + Ammonium in the cytosol. glutamate dehydrogenase (NADP) (EC 1.4.1.4), encoded by 361100.6.1499_2.peg.
- 2 L-glutamate + NADP+ <=> 2-Oxoglutarate + L-glutamine + H+ + NADPH in the cytosol. L-Glutamate:NADP+ oxidoreductase (transaminating) (EC 1.4.1.13), encoded by unknown gene and (BCQ_RS13135 or BCQ_RS06600 or BCQ_RS02815).
- 2-Oxoglutarate + L-glutamine + H+ + NADH => 2 L-glutamate + NAD+ in the cytosol. glutamate synthase (NADH2) (EC 1.4.1.13), encoded by 361100.6.504_1.peg.
- D-Glutamate <=> L-glutamate in the cytosol. glutamate racemase (EC 5.1.1.3), encoded by 361100.6.4332.peg or 361100.6.842.peg.
- L-Glutamate 5-semialdehyde + H2O + NAD+ => L-glutamate + 2 H+ + NADH in the cytosol. 1-pyrroline-5-carboxylate dehydrogenase (EC 1.5.1.12), encoded by BCQ_RS01800.

Genes: BCQ_RS21325, BCQ_RS01885, BCQ_RS11070, BCQ_RS25615, WP_000648393.1, WP_000312961.1, BCQ_RS25030, WP_001036342.1, 361100.6.3523_18.peg, WP_001075266.1, BCQ_RS18965, WP_000084882.1, 361100.6.1499_6.peg, 361100.6.1499_2.peg, BCQ_RS18970, WP_000635351.1, WP_000621734.1, BCQ_RS21360, 361100.6.2949.peg, 361100.6.475.peg, WP_001215253.1, BCQ_RS13135, BCQ_RS06600, BCQ_RS02815, 361100.6.4332.peg, 361100.6.842.peg, 361100.6.504_1.peg, BCQ_RS01800